Chondroitin sulfate degradation in Homo sapiens (part 3 of 4)
Subsystem of Male whole body metabolic reconstruction, Harvetta. (Digital-Metabolic-Twin-Centre/gpuGEM), a genome-scale metabolic model of Homo sapiens. It holds 442 reactions and 10 genes.

reaction | equation | compartment | EC | gene rule | PMID
Retina_NACHEX2ly: "Beta-N-Acetylhexosaminidase, Lysosomal" | H2O + "Chondroitin Sulfate A (GalNac4S-Glca), Degradation Product 4" -> N-Acetylgalactosamine + "Chondroitin Sulfate A (GalNac4S-Glca), Degradation Product 5" | compartment l | - | (HEXA and HEXB) or HEXA or HEXB | -
Retina_LINKDEG2ly: "Degradation of Proteoglycan Linkage Region, Lysosomal" | 4 H2O + "Chondroitin Sulfate A (GalNac4S-Glca), Degradation Product 5" -> Hydrogen Ion + Sulfate + 2 D-Galactose + D-Glucuronic acid + D-Xylose | compartment l | - | - | -
Heart_CSAPASEly: "Chondroitin Sulfate A Proteoglycan Protease, Lysosomal (Endosome)" | H2O + Chondroitin Sulfate A (GalNac4S-Glca) Proteoglycan -> Protein-Linked Serine Residue (Glycosaminoglycan Attachment Site) + "Chondroitin Sulfate A (GalNac4S-Glca), Free Chain" | compartment l | - | - | -
Heart_S4TASE1ly: "N-Acetylgalactosamine-4-Sulfatase, Lysosomal" | H2O + "Chondroitin Sulfate A (GalNac4S-Glca), Free Chain" <-> Hydrogen Ion + Sulfate + "Chondroitin Sulfate A (GalNac4S-Glca), Degradation Product 1" | compartment l | - | ARSB or ARSB | -
Heart_NACHEX1ly: "Beta-N-Acetylhexosaminidase, Lysosomal" | H2O + "Chondroitin Sulfate A (GalNac4S-Glca), Degradation Product 1" -> N-Acetylgalactosamine + "Chondroitin Sulfate A (GalNac4S-Glca), Degradation Product 2" | compartment l | - | (HEXA and HEXB) or HEXA or HEXB | -
Heart_GLCAASE4ly: "Beta-Glucuronidase, Lysosomal" | H2O + "Chondroitin Sulfate A (GalNac4S-Glca), Degradation Product 2" -> D-Glucuronic acid + "Chondroitin Sulfate A (GalNac4S-Glca), Degradation Product 3" | compartment l | - | GUSB | -
Heart_S4TASE2ly: "N-Acetylgalactosamine-4-Sulfatase, Lysosomal" | H2O + "Chondroitin Sulfate A (GalNac4S-Glca), Degradation Product 3" <-> Hydrogen Ion + Sulfate + "Chondroitin Sulfate A (GalNac4S-Glca), Degradation Product 4" | compartment l | - | ARSB or ARSB | -
Heart_NACHEX2ly: "Beta-N-Acetylhexosaminidase, Lysosomal" | H2O + "Chondroitin Sulfate A (GalNac4S-Glca), Degradation Product 4" -> N-Acetylgalactosamine + "Chondroitin Sulfate A (GalNac4S-Glca), Degradation Product 5" | compartment l | - | (HEXA and HEXB) or HEXA or HEXB | -
Heart_LINKDEG2ly: "Degradation of Proteoglycan Linkage Region, Lysosomal" | 4 H2O + "Chondroitin Sulfate A (GalNac4S-Glca), Degradation Product 5" -> Hydrogen Ion + Sulfate + 2 D-Galactose + D-Glucuronic acid + D-Xylose | compartment l | - | - | -
Heart_S4TASE3ly: "N-Acetylgalactosamine-4-Sulfatase, Lysosomal" | H2O + "Chondroitin Sulfate B / Dermatan Sulfate (Idoa2S-GalNac4S), Free Chain" <-> Hydrogen Ion + Sulfate + "Chondroitin Sulfate B / Dermatan Sulfate (Idoa2S-GalNac4S), Degradation Product 1" | compartment l | - | ARSB or ARSB | -
Heart_NACHEX3ly: "Beta-N-Acetylhexosaminidase, Lysosomal" | H2O + "Chondroitin Sulfate B / Dermatan Sulfate (Idoa2S-GalNac4S), Degradation Product 1" -> N-Acetylgalactosamine + "Chondroitin Sulfate B / Dermatan Sulfate (Idoa2S-GalNac4S), Degradation Product 2" | compartment l | - | HEXA or (HEXA and HEXB) | -
Heart_S2TASE3ly: "Iduronate-2-Sulfatase, Lysosomal" | H2O + "Chondroitin Sulfate B / Dermatan Sulfate (Idoa2S-GalNac4S), Degradation Product 2" -> Hydrogen Ion + Sulfate + "Chondroitin Sulfate B / Dermatan Sulfate (Idoa2S-GalNac4S), Degradation Product 3" | compartment l | - | IDS or IDS | -
Heart_IDOAASE4ly: "Alpha-L-Iduronidase, Lysosomal" | H2O + "Chondroitin Sulfate B / Dermatan Sulfate (Idoa2S-GalNac4S), Degradation Product 3" -> "Chondroitin Sulfate A (GalNac4S-Glca), Degradation Product 3" + Iduronic acid | compartment l | - | IDUA | -
Heart_S4TASE4ly: "N-Acetylgalactosamine-4-Sulfatase, Lysosomal" | H2O + "Chondroitin Sulfate E (GalNac4,6Dis-Glca), Free Chain" <-> Hydrogen Ion + Sulfate + "Chondroitin Sulfate E (GalNac4,6Dis-Glca), Degradation Product 1" | compartment l | - | ARSB or ARSB | -
Heart_S6TASE8ly: "N-Acetylgalactosamine-6-Sulfatase, Lysosomal" | H2O + "Chondroitin Sulfate E (GalNac4,6Dis-Glca), Degradation Product 1" <-> Hydrogen Ion + Sulfate + "Chondroitin Sulfate E (GalNac4,6Dis-Glca), Degradation Product 2" | compartment l | - | CTSA and GLB1 and GALNS and NEU1 | -
Heart_NACHEX8ly: "Beta-N-Acetylhexosaminidase, Lysosomal" | H2O + "Chondroitin Sulfate E (GalNac4,6Dis-Glca), Degradation Product 2" -> N-Acetylgalactosamine + "Chondroitin Sulfate E (GalNac4,6Dis-Glca), Degradation Product 3" | compartment l | - | (HEXA and HEXB) or HEXA or HEXB | -
Heart_GLCAASE7ly: "Beta-Glucuronidase, Lysosomal" | H2O + "Chondroitin Sulfate E (GalNac4,6Dis-Glca), Degradation Product 3" -> D-Glucuronic acid + "Chondroitin Sulfate E (GalNac4,6Dis-Glca), Degradation Product 4" | compartment l | - | GUSB | -
Heart_S4TASE5ly: "N-Acetylgalactosamine-4-Sulfatase, Lysosomal" | H2O + "Chondroitin Sulfate E (GalNac4,6Dis-Glca), Degradation Product 4" <-> Hydrogen Ion + Sulfate + "Chondroitin Sulfate E (GalNac4,6Dis-Glca), Degradation Product 5" | compartment l | - | ARSB or ARSB | -
Heart_S6TASE9ly: "N-Acetylgalactosamine-6-Sulfatase, Lysosomal" | H2O + "Chondroitin Sulfate E (GalNac4,6Dis-Glca), Degradation Product 5" <-> Hydrogen Ion + Sulfate + "Chondroitin Sulfate E (GalNac4,6Dis-Glca), Degradation Product 6" | compartment l | - | CTSA and GLB1 and GALNS and NEU1 | -
Heart_NACHEX9ly: "Beta-N-Acetylhexosaminidase, Lysosomal" | H2O + "Chondroitin Sulfate E (GalNac4,6Dis-Glca), Degradation Product 6" -> N-Acetylgalactosamine + "Chondroitin Sulfate E (GalNac4,6Dis-Glca), Degradation Product 7" | compartment l | - | (HEXA and HEXB) or HEXA or HEXB | -
Heart_LINKDEG4ly: "Degradation of Proteoglycan Linkage Region, Lysosomal" | 5 H2O + "Chondroitin Sulfate E (GalNac4,6Dis-Glca), Degradation Product 7" -> 2 Hydrogen Ion + 2 Sulfate + 2 D-Galactose + D-Glucuronic acid + D-Xylose | compartment l | - | - | -
Heart_CSBPASEly: "Chondroitin Sulfate B Proteoglycan Protease, Lysosomal (Endosome)" | H2O + Chondroitin Sulfate B / Dermatan Sulfate (Idoa2S-GalNac4S) Proteoglycan -> Protein-Linked Serine Residue (Glycosaminoglycan Attachment Site) + "Chondroitin Sulfate B / Dermatan Sulfate (Idoa2S-GalNac4S), Free Chain" | compartment l | - | - | -
Heart_CSEPASEly: "Chondroitin Sulfate E Proteoglycan Protease, Lysosomal (Endosome)" | H2O + "Chondroitin Sulfate E (GalNac4,6Dis-Glca) Proteoglycan" -> Protein-Linked Serine Residue (Glycosaminoglycan Attachment Site) + "Chondroitin Sulfate E (GalNac4,6Dis-Glca), Free Chain" | compartment l | - | - | -
Scord_CSAPASEly: "Chondroitin Sulfate A Proteoglycan Protease, Lysosomal (Endosome)" | H2O + Chondroitin Sulfate A (GalNac4S-Glca) Proteoglycan -> Protein-Linked Serine Residue (Glycosaminoglycan Attachment Site) + "Chondroitin Sulfate A (GalNac4S-Glca), Free Chain" | compartment l | - | - | -
Scord_S4TASE1ly: "N-Acetylgalactosamine-4-Sulfatase, Lysosomal" | H2O + "Chondroitin Sulfate A (GalNac4S-Glca), Free Chain" <-> Hydrogen Ion + Sulfate + "Chondroitin Sulfate A (GalNac4S-Glca), Degradation Product 1" | compartment l | - | ARSB or ARSB | -
Scord_NACHEX1ly: "Beta-N-Acetylhexosaminidase, Lysosomal" | H2O + "Chondroitin Sulfate A (GalNac4S-Glca), Degradation Product 1" -> N-Acetylgalactosamine + "Chondroitin Sulfate A (GalNac4S-Glca), Degradation Product 2" | compartment l | - | (HEXA and HEXB) or HEXA or HEXB | -
Scord_GLCAASE4ly: "Beta-Glucuronidase, Lysosomal" | H2O + "Chondroitin Sulfate A (GalNac4S-Glca), Degradation Product 2" -> D-Glucuronic acid + "Chondroitin Sulfate A (GalNac4S-Glca), Degradation Product 3" | compartment l | - | GUSB | -
Scord_S4TASE2ly: "N-Acetylgalactosamine-4-Sulfatase, Lysosomal" | H2O + "Chondroitin Sulfate A (GalNac4S-Glca), Degradation Product 3" <-> Hydrogen Ion + Sulfate + "Chondroitin Sulfate A (GalNac4S-Glca), Degradation Product 4" | compartment l | - | ARSB or ARSB | -
Scord_NACHEX2ly: "Beta-N-Acetylhexosaminidase, Lysosomal" | H2O + "Chondroitin Sulfate A (GalNac4S-Glca), Degradation Product 4" -> N-Acetylgalactosamine + "Chondroitin Sulfate A (GalNac4S-Glca), Degradation Product 5" | compartment l | - | (HEXA and HEXB) or HEXA or HEXB | -
Scord_LINKDEG2ly: "Degradation of Proteoglycan Linkage Region, Lysosomal" | 4 H2O + "Chondroitin Sulfate A (GalNac4S-Glca), Degradation Product 5" -> Hydrogen Ion + Sulfate + 2 D-Galactose + D-Glucuronic acid + D-Xylose | compartment l | - | - | -
Scord_S4TASE3ly: "N-Acetylgalactosamine-4-Sulfatase, Lysosomal" | H2O + "Chondroitin Sulfate B / Dermatan Sulfate (Idoa2S-GalNac4S), Free Chain" <-> Hydrogen Ion + Sulfate + "Chondroitin Sulfate B / Dermatan Sulfate (Idoa2S-GalNac4S), Degradation Product 1" | compartment l | - | ARSB or ARSB | -
Scord_NACHEX3ly: "Beta-N-Acetylhexosaminidase, Lysosomal" | H2O + "Chondroitin Sulfate B / Dermatan Sulfate (Idoa2S-GalNac4S), Degradation Product 1" -> N-Acetylgalactosamine + "Chondroitin Sulfate B / Dermatan Sulfate (Idoa2S-GalNac4S), Degradation Product 2" | compartment l | - | HEXA or (HEXA and HEXB) | -
Scord_S2TASE3ly: "Iduronate-2-Sulfatase, Lysosomal" | H2O + "Chondroitin Sulfate B / Dermatan Sulfate (Idoa2S-GalNac4S), Degradation Product 2" -> Hydrogen Ion + Sulfate + "Chondroitin Sulfate B / Dermatan Sulfate (Idoa2S-GalNac4S), Degradation Product 3" | compartment l | - | IDS or IDS | -
Scord_IDOAASE4ly: "Alpha-L-Iduronidase, Lysosomal" | H2O + "Chondroitin Sulfate B / Dermatan Sulfate (Idoa2S-GalNac4S), Degradation Product 3" -> "Chondroitin Sulfate A (GalNac4S-Glca), Degradation Product 3" + Iduronic acid | compartment l | - | IDUA | -
Scord_S4TASE4ly: "N-Acetylgalactosamine-4-Sulfatase, Lysosomal" | H2O + "Chondroitin Sulfate E (GalNac4,6Dis-Glca), Free Chain" <-> Hydrogen Ion + Sulfate + "Chondroitin Sulfate E (GalNac4,6Dis-Glca), Degradation Product 1" | compartment l | - | ARSB or ARSB | -
Scord_S6TASE8ly: "N-Acetylgalactosamine-6-Sulfatase, Lysosomal" | H2O + "Chondroitin Sulfate E (GalNac4,6Dis-Glca), Degradation Product 1" <-> Hydrogen Ion + Sulfate + "Chondroitin Sulfate E (GalNac4,6Dis-Glca), Degradation Product 2" | compartment l | - | CTSA and GLB1 and GALNS and NEU1 | -
Scord_NACHEX8ly: "Beta-N-Acetylhexosaminidase, Lysosomal" | H2O + "Chondroitin Sulfate E (GalNac4,6Dis-Glca), Degradation Product 2" -> N-Acetylgalactosamine + "Chondroitin Sulfate E (GalNac4,6Dis-Glca), Degradation Product 3" | compartment l | - | (HEXA and HEXB) or HEXA or HEXB | -
Scord_GLCAASE7ly: "Beta-Glucuronidase, Lysosomal" | H2O + "Chondroitin Sulfate E (GalNac4,6Dis-Glca), Degradation Product 3" -> D-Glucuronic acid + "Chondroitin Sulfate E (GalNac4,6Dis-Glca), Degradation Product 4" | compartment l | - | GUSB | -
Scord_S4TASE5ly: "N-Acetylgalactosamine-4-Sulfatase, Lysosomal" | H2O + "Chondroitin Sulfate E (GalNac4,6Dis-Glca), Degradation Product 4" <-> Hydrogen Ion + Sulfate + "Chondroitin Sulfate E (GalNac4,6Dis-Glca), Degradation Product 5" | compartment l | - | ARSB or ARSB | -
Scord_S6TASE9ly: "N-Acetylgalactosamine-6-Sulfatase, Lysosomal" | H2O + "Chondroitin Sulfate E (GalNac4,6Dis-Glca), Degradation Product 5" <-> Hydrogen Ion + Sulfate + "Chondroitin Sulfate E (GalNac4,6Dis-Glca), Degradation Product 6" | compartment l | - | CTSA and GLB1 and GALNS and NEU1 | -
Scord_NACHEX9ly: "Beta-N-Acetylhexosaminidase, Lysosomal" | H2O + "Chondroitin Sulfate E (GalNac4,6Dis-Glca), Degradation Product 6" -> N-Acetylgalactosamine + "Chondroitin Sulfate E (GalNac4,6Dis-Glca), Degradation Product 7" | compartment l | - | (HEXA and HEXB) or HEXA or HEXB | -
Scord_LINKDEG4ly: "Degradation of Proteoglycan Linkage Region, Lysosomal" | 5 H2O + "Chondroitin Sulfate E (GalNac4,6Dis-Glca), Degradation Product 7" -> 2 Hydrogen Ion + 2 Sulfate + 2 D-Galactose + D-Glucuronic acid + D-Xylose | compartment l | - | - | -
Scord_CSBPASEly: "Chondroitin Sulfate B Proteoglycan Protease, Lysosomal (Endosome)" | H2O + Chondroitin Sulfate B / Dermatan Sulfate (Idoa2S-GalNac4S) Proteoglycan -> Protein-Linked Serine Residue (Glycosaminoglycan Attachment Site) + "Chondroitin Sulfate B / Dermatan Sulfate (Idoa2S-GalNac4S), Free Chain" | compartment l | - | - | -
Scord_CSEPASEly: "Chondroitin Sulfate E Proteoglycan Protease, Lysosomal (Endosome)" | H2O + "Chondroitin Sulfate E (GalNac4,6Dis-Glca) Proteoglycan" -> Protein-Linked Serine Residue (Glycosaminoglycan Attachment Site) + "Chondroitin Sulfate E (GalNac4,6Dis-Glca), Free Chain" | compartment l | - | - | -
Agland_CSAPASEly: "Chondroitin Sulfate A Proteoglycan Protease, Lysosomal (Endosome)" | H2O + Chondroitin Sulfate A (GalNac4S-Glca) Proteoglycan -> Protein-Linked Serine Residue (Glycosaminoglycan Attachment Site) + "Chondroitin Sulfate A (GalNac4S-Glca), Free Chain" | compartment l | - | - | -
Agland_S4TASE1ly: "N-Acetylgalactosamine-4-Sulfatase, Lysosomal" | H2O + "Chondroitin Sulfate A (GalNac4S-Glca), Free Chain" <-> Hydrogen Ion + Sulfate + "Chondroitin Sulfate A (GalNac4S-Glca), Degradation Product 1" | compartment l | - | ARSB or ARSB | -
Agland_NACHEX1ly: "Beta-N-Acetylhexosaminidase, Lysosomal" | H2O + "Chondroitin Sulfate A (GalNac4S-Glca), Degradation Product 1" -> N-Acetylgalactosamine + "Chondroitin Sulfate A (GalNac4S-Glca), Degradation Product 2" | compartment l | - | (HEXA and HEXB) or HEXA or HEXB | -
Agland_GLCAASE4ly: "Beta-Glucuronidase, Lysosomal" | H2O + "Chondroitin Sulfate A (GalNac4S-Glca), Degradation Product 2" -> D-Glucuronic acid + "Chondroitin Sulfate A (GalNac4S-Glca), Degradation Product 3" | compartment l | - | GUSB | -
Agland_S4TASE2ly: "N-Acetylgalactosamine-4-Sulfatase, Lysosomal" | H2O + "Chondroitin Sulfate A (GalNac4S-Glca), Degradation Product 3" <-> Hydrogen Ion + Sulfate + "Chondroitin Sulfate A (GalNac4S-Glca), Degradation Product 4" | compartment l | - | ARSB or ARSB | -
Agland_NACHEX2ly: "Beta-N-Acetylhexosaminidase, Lysosomal" | H2O + "Chondroitin Sulfate A (GalNac4S-Glca), Degradation Product 4" -> N-Acetylgalactosamine + "Chondroitin Sulfate A (GalNac4S-Glca), Degradation Product 5" | compartment l | - | (HEXA and HEXB) or HEXA or HEXB | -
Agland_LINKDEG2ly: "Degradation of Proteoglycan Linkage Region, Lysosomal" | 4 H2O + "Chondroitin Sulfate A (GalNac4S-Glca), Degradation Product 5" -> Hydrogen Ion + Sulfate + 2 D-Galactose + D-Glucuronic acid + D-Xylose | compartment l | - | - | -
Agland_S4TASE3ly: "N-Acetylgalactosamine-4-Sulfatase, Lysosomal" | H2O + "Chondroitin Sulfate B / Dermatan Sulfate (Idoa2S-GalNac4S), Free Chain" <-> Hydrogen Ion + Sulfate + "Chondroitin Sulfate B / Dermatan Sulfate (Idoa2S-GalNac4S), Degradation Product 1" | compartment l | - | ARSB or ARSB | -
Agland_NACHEX3ly: "Beta-N-Acetylhexosaminidase, Lysosomal" | H2O + "Chondroitin Sulfate B / Dermatan Sulfate (Idoa2S-GalNac4S), Degradation Product 1" -> N-Acetylgalactosamine + "Chondroitin Sulfate B / Dermatan Sulfate (Idoa2S-GalNac4S), Degradation Product 2" | compartment l | - | HEXA or (HEXA and HEXB) | -
Agland_S2TASE3ly: "Iduronate-2-Sulfatase, Lysosomal" | H2O + "Chondroitin Sulfate B / Dermatan Sulfate (Idoa2S-GalNac4S), Degradation Product 2" -> Hydrogen Ion + Sulfate + "Chondroitin Sulfate B / Dermatan Sulfate (Idoa2S-GalNac4S), Degradation Product 3" | compartment l | - | IDS or IDS | -
Agland_IDOAASE4ly: "Alpha-L-Iduronidase, Lysosomal" | H2O + "Chondroitin Sulfate B / Dermatan Sulfate (Idoa2S-GalNac4S), Degradation Product 3" -> "Chondroitin Sulfate A (GalNac4S-Glca), Degradation Product 3" + Iduronic acid | compartment l | - | IDUA | -
Agland_S4TASE4ly: "N-Acetylgalactosamine-4-Sulfatase, Lysosomal" | H2O + "Chondroitin Sulfate E (GalNac4,6Dis-Glca), Free Chain" <-> Hydrogen Ion + Sulfate + "Chondroitin Sulfate E (GalNac4,6Dis-Glca), Degradation Product 1" | compartment l | - | ARSB or ARSB | -
Agland_S6TASE8ly: "N-Acetylgalactosamine-6-Sulfatase, Lysosomal" | H2O + "Chondroitin Sulfate E (GalNac4,6Dis-Glca), Degradation Product 1" <-> Hydrogen Ion + Sulfate + "Chondroitin Sulfate E (GalNac4,6Dis-Glca), Degradation Product 2" | compartment l | - | CTSA and GLB1 and GALNS and NEU1 | -
Agland_NACHEX8ly: "Beta-N-Acetylhexosaminidase, Lysosomal" | H2O + "Chondroitin Sulfate E (GalNac4,6Dis-Glca), Degradation Product 2" -> N-Acetylgalactosamine + "Chondroitin Sulfate E (GalNac4,6Dis-Glca), Degradation Product 3" | compartment l | - | (HEXA and HEXB) or HEXA or HEXB | -
Agland_GLCAASE7ly: "Beta-Glucuronidase, Lysosomal" | H2O + "Chondroitin Sulfate E (GalNac4,6Dis-Glca), Degradation Product 3" -> D-Glucuronic acid + "Chondroitin Sulfate E (GalNac4,6Dis-Glca), Degradation Product 4" | compartment l | - | GUSB | -
Agland_S4TASE5ly: "N-Acetylgalactosamine-4-Sulfatase, Lysosomal" | H2O + "Chondroitin Sulfate E (GalNac4,6Dis-Glca), Degradation Product 4" <-> Hydrogen Ion + Sulfate + "Chondroitin Sulfate E (GalNac4,6Dis-Glca), Degradation Product 5" | compartment l | - | ARSB or ARSB | -
Agland_S6TASE9ly: "N-Acetylgalactosamine-6-Sulfatase, Lysosomal" | H2O + "Chondroitin Sulfate E (GalNac4,6Dis-Glca), Degradation Product 5" <-> Hydrogen Ion + Sulfate + "Chondroitin Sulfate E (GalNac4,6Dis-Glca), Degradation Product 6" | compartment l | - | CTSA and GLB1 and GALNS and NEU1 | -
Agland_NACHEX9ly: "Beta-N-Acetylhexosaminidase, Lysosomal" | H2O + "Chondroitin Sulfate E (GalNac4,6Dis-Glca), Degradation Product 6" -> N-Acetylgalactosamine + "Chondroitin Sulfate E (GalNac4,6Dis-Glca), Degradation Product 7" | compartment l | - | (HEXA and HEXB) or HEXA or HEXB | -
Agland_LINKDEG4ly: "Degradation of Proteoglycan Linkage Region, Lysosomal" | 5 H2O + "Chondroitin Sulfate E (GalNac4,6Dis-Glca), Degradation Product 7" -> 2 Hydrogen Ion + 2 Sulfate + 2 D-Galactose + D-Glucuronic acid + D-Xylose | compartment l | - | - | -
Agland_CSBPASEly: "Chondroitin Sulfate B Proteoglycan Protease, Lysosomal (Endosome)" | H2O + Chondroitin Sulfate B / Dermatan Sulfate (Idoa2S-GalNac4S) Proteoglycan -> Protein-Linked Serine Residue (Glycosaminoglycan Attachment Site) + "Chondroitin Sulfate B / Dermatan Sulfate (Idoa2S-GalNac4S), Free Chain" | compartment l | - | - | -
Agland_NACHEXA2ly: "Beta-N-Acetylhexosaminidase A, Lysosomal" | 2 H2O + "Chondroitin Sulfate B / Dermatan Sulfate (Idoa2S-GalNac4S), Free Chain" -> Hydrogen Ion + N-Acetylgalactosamine + Sulfate + "Chondroitin Sulfate B / Dermatan Sulfate (Idoa2S-GalNac4S), Degradation Product 2" | compartment l | - | HEXA or (HEXA and HEXB) | -
Agland_CSEPASEly: "Chondroitin Sulfate E Proteoglycan Protease, Lysosomal (Endosome)" | H2O + "Chondroitin Sulfate E (GalNac4,6Dis-Glca) Proteoglycan" -> Protein-Linked Serine Residue (Glycosaminoglycan Attachment Site) + "Chondroitin Sulfate E (GalNac4,6Dis-Glca), Free Chain" | compartment l | - | - | -
Urinarybladder_CSAPASEly: "Chondroitin Sulfate A Proteoglycan Protease, Lysosomal (Endosome)" | H2O + Chondroitin Sulfate A (GalNac4S-Glca) Proteoglycan -> Protein-Linked Serine Residue (Glycosaminoglycan Attachment Site) + "Chondroitin Sulfate A (GalNac4S-Glca), Free Chain" | compartment l | - | - | -
Urinarybladder_S4TASE1ly: "N-Acetylgalactosamine-4-Sulfatase, Lysosomal" | H2O + "Chondroitin Sulfate A (GalNac4S-Glca), Free Chain" <-> Hydrogen Ion + Sulfate + "Chondroitin Sulfate A (GalNac4S-Glca), Degradation Product 1" | compartment l | - | ARSB or ARSB | -
Urinarybladder_NACHEX1ly: "Beta-N-Acetylhexosaminidase, Lysosomal" | H2O + "Chondroitin Sulfate A (GalNac4S-Glca), Degradation Product 1" -> N-Acetylgalactosamine + "Chondroitin Sulfate A (GalNac4S-Glca), Degradation Product 2" | compartment l | - | (HEXA and HEXB) or HEXA or HEXB | -
Urinarybladder_GLCAASE4ly: "Beta-Glucuronidase, Lysosomal" | H2O + "Chondroitin Sulfate A (GalNac4S-Glca), Degradation Product 2" -> D-Glucuronic acid + "Chondroitin Sulfate A (GalNac4S-Glca), Degradation Product 3" | compartment l | - | GUSB | -
Urinarybladder_S4TASE2ly: "N-Acetylgalactosamine-4-Sulfatase, Lysosomal" | H2O + "Chondroitin Sulfate A (GalNac4S-Glca), Degradation Product 3" <-> Hydrogen Ion + Sulfate + "Chondroitin Sulfate A (GalNac4S-Glca), Degradation Product 4" | compartment l | - | ARSB or ARSB | -
Urinarybladder_NACHEX2ly: "Beta-N-Acetylhexosaminidase, Lysosomal" | H2O + "Chondroitin Sulfate A (GalNac4S-Glca), Degradation Product 4" -> N-Acetylgalactosamine + "Chondroitin Sulfate A (GalNac4S-Glca), Degradation Product 5" | compartment l | - | (HEXA and HEXB) or HEXA or HEXB | -
Urinarybladder_LINKDEG2ly: "Degradation of Proteoglycan Linkage Region, Lysosomal" | 4 H2O + "Chondroitin Sulfate A (GalNac4S-Glca), Degradation Product 5" -> Hydrogen Ion + Sulfate + 2 D-Galactose + D-Glucuronic acid + D-Xylose | compartment l | - | - | -
Urinarybladder_S4TASE3ly: "N-Acetylgalactosamine-4-Sulfatase, Lysosomal" | H2O + "Chondroitin Sulfate B / Dermatan Sulfate (Idoa2S-GalNac4S), Free Chain" <-> Hydrogen Ion + Sulfate + "Chondroitin Sulfate B / Dermatan Sulfate (Idoa2S-GalNac4S), Degradation Product 1" | compartment l | - | ARSB or ARSB | -
Urinarybladder_NACHEX3ly: "Beta-N-Acetylhexosaminidase, Lysosomal" | H2O + "Chondroitin Sulfate B / Dermatan Sulfate (Idoa2S-GalNac4S), Degradation Product 1" -> N-Acetylgalactosamine + "Chondroitin Sulfate B / Dermatan Sulfate (Idoa2S-GalNac4S), Degradation Product 2" | compartment l | - | HEXA or (HEXA and HEXB) | -
Urinarybladder_S2TASE3ly: "Iduronate-2-Sulfatase, Lysosomal" | H2O + "Chondroitin Sulfate B / Dermatan Sulfate (Idoa2S-GalNac4S), Degradation Product 2" -> Hydrogen Ion + Sulfate + "Chondroitin Sulfate B / Dermatan Sulfate (Idoa2S-GalNac4S), Degradation Product 3" | compartment l | - | IDS or IDS | -
Urinarybladder_IDOAASE4ly: "Alpha-L-Iduronidase, Lysosomal" | H2O + "Chondroitin Sulfate B / Dermatan Sulfate (Idoa2S-GalNac4S), Degradation Product 3" -> "Chondroitin Sulfate A (GalNac4S-Glca), Degradation Product 3" + Iduronic acid | compartment l | - | IDUA | -
Urinarybladder_CSBPASEly: "Chondroitin Sulfate B Proteoglycan Protease, Lysosomal (Endosome)" | H2O + Chondroitin Sulfate B / Dermatan Sulfate (Idoa2S-GalNac4S) Proteoglycan -> Protein-Linked Serine Residue (Glycosaminoglycan Attachment Site) + "Chondroitin Sulfate B / Dermatan Sulfate (Idoa2S-GalNac4S), Free Chain" | compartment l | - | - | -
Thyroidgland_CSAPASEly: "Chondroitin Sulfate A Proteoglycan Protease, Lysosomal (Endosome)" | H2O + Chondroitin Sulfate A (GalNac4S-Glca) Proteoglycan -> Protein-Linked Serine Residue (Glycosaminoglycan Attachment Site) + "Chondroitin Sulfate A (GalNac4S-Glca), Free Chain" | compartment l | - | - | -
Thyroidgland_S4TASE1ly: "N-Acetylgalactosamine-4-Sulfatase, Lysosomal" | H2O + "Chondroitin Sulfate A (GalNac4S-Glca), Free Chain" <-> Hydrogen Ion + Sulfate + "Chondroitin Sulfate A (GalNac4S-Glca), Degradation Product 1" | compartment l | - | ARSB or ARSB | -
Thyroidgland_NACHEX1ly: "Beta-N-Acetylhexosaminidase, Lysosomal" | H2O + "Chondroitin Sulfate A (GalNac4S-Glca), Degradation Product 1" -> N-Acetylgalactosamine + "Chondroitin Sulfate A (GalNac4S-Glca), Degradation Product 2" | compartment l | - | (HEXA and HEXB) or HEXA or HEXB | -
Thyroidgland_GLCAASE4ly: "Beta-Glucuronidase, Lysosomal" | H2O + "Chondroitin Sulfate A (GalNac4S-Glca), Degradation Product 2" -> D-Glucuronic acid + "Chondroitin Sulfate A (GalNac4S-Glca), Degradation Product 3" | compartment l | - | GUSB | -
Thyroidgland_S4TASE2ly: "N-Acetylgalactosamine-4-Sulfatase, Lysosomal" | H2O + "Chondroitin Sulfate A (GalNac4S-Glca), Degradation Product 3" <-> Hydrogen Ion + Sulfate + "Chondroitin Sulfate A (GalNac4S-Glca), Degradation Product 4" | compartment l | - | ARSB or ARSB | -
Thyroidgland_NACHEX2ly: "Beta-N-Acetylhexosaminidase, Lysosomal" | H2O + "Chondroitin Sulfate A (GalNac4S-Glca), Degradation Product 4" -> N-Acetylgalactosamine + "Chondroitin Sulfate A (GalNac4S-Glca), Degradation Product 5" | compartment l | - | (HEXA and HEXB) or HEXA or HEXB | -
Thyroidgland_LINKDEG2ly: "Degradation of Proteoglycan Linkage Region, Lysosomal" | 4 H2O + "Chondroitin Sulfate A (GalNac4S-Glca), Degradation Product 5" -> Hydrogen Ion + Sulfate + 2 D-Galactose + D-Glucuronic acid + D-Xylose | compartment l | - | - | -
Thyroidgland_S4TASE3ly: "N-Acetylgalactosamine-4-Sulfatase, Lysosomal" | H2O + "Chondroitin Sulfate B / Dermatan Sulfate (Idoa2S-GalNac4S), Free Chain" <-> Hydrogen Ion + Sulfate + "Chondroitin Sulfate B / Dermatan Sulfate (Idoa2S-GalNac4S), Degradation Product 1" | compartment l | - | ARSB or ARSB | -
Thyroidgland_NACHEX3ly: "Beta-N-Acetylhexosaminidase, Lysosomal" | H2O + "Chondroitin Sulfate B / Dermatan Sulfate (Idoa2S-GalNac4S), Degradation Product 1" -> N-Acetylgalactosamine + "Chondroitin Sulfate B / Dermatan Sulfate (Idoa2S-GalNac4S), Degradation Product 2" | compartment l | - | HEXA or (HEXA and HEXB) | -
Thyroidgland_S2TASE3ly: "Iduronate-2-Sulfatase, Lysosomal" | H2O + "Chondroitin Sulfate B / Dermatan Sulfate (Idoa2S-GalNac4S), Degradation Product 2" -> Hydrogen Ion + Sulfate + "Chondroitin Sulfate B / Dermatan Sulfate (Idoa2S-GalNac4S), Degradation Product 3" | compartment l | - | IDS or IDS | -
Thyroidgland_IDOAASE4ly: "Alpha-L-Iduronidase, Lysosomal" | H2O + "Chondroitin Sulfate B / Dermatan Sulfate (Idoa2S-GalNac4S), Degradation Product 3" -> "Chondroitin Sulfate A (GalNac4S-Glca), Degradation Product 3" + Iduronic acid | compartment l | - | IDUA | -
Thyroidgland_CSBPASEly: "Chondroitin Sulfate B Proteoglycan Protease, Lysosomal (Endosome)" | H2O + Chondroitin Sulfate B / Dermatan Sulfate (Idoa2S-GalNac4S) Proteoglycan -> Protein-Linked Serine Residue (Glycosaminoglycan Attachment Site) + "Chondroitin Sulfate B / Dermatan Sulfate (Idoa2S-GalNac4S), Free Chain" | compartment l | - | - | -
Thyroidgland_CSEPASEly: "Chondroitin Sulfate E Proteoglycan Protease, Lysosomal (Endosome)" | H2O + "Chondroitin Sulfate E (GalNac4,6Dis-Glca) Proteoglycan" -> Protein-Linked Serine Residue (Glycosaminoglycan Attachment Site) + "Chondroitin Sulfate E (GalNac4,6Dis-Glca), Free Chain" | compartment l | - | - | -
Thyroidgland_NACHEXA7ly: "Beta-N-Acetylhexosaminidase A, Lysosomal" | 3 H2O + "Chondroitin Sulfate E (GalNac4,6Dis-Glca), Free Chain" -> 2 Hydrogen Ion + N-Acetylgalactosamine + 2 Sulfate + "Chondroitin Sulfate E (GalNac4,6Dis-Glca), Degradation Product 3" | compartment l | - | HEXA or (HEXA and HEXB) | -
Thyroidgland_GLCAASE7ly: "Beta-Glucuronidase, Lysosomal" | H2O + "Chondroitin Sulfate E (GalNac4,6Dis-Glca), Degradation Product 3" -> D-Glucuronic acid + "Chondroitin Sulfate E (GalNac4,6Dis-Glca), Degradation Product 4" | compartment l | - | GUSB | -
Thyroidgland_NACHEXA8ly: "Beta-N-Acetylhexosaminidase A, Lysosomal" | 3 H2O + "Chondroitin Sulfate E (GalNac4,6Dis-Glca), Degradation Product 4" -> 2 Hydrogen Ion + N-Acetylgalactosamine + 2 Sulfate + "Chondroitin Sulfate E (GalNac4,6Dis-Glca), Degradation Product 7" | compartment l | - | HEXA or (HEXA and HEXB) | -
Thyroidgland_LINKDEG4ly: "Degradation of Proteoglycan Linkage Region, Lysosomal" | 5 H2O + "Chondroitin Sulfate E (GalNac4,6Dis-Glca), Degradation Product 7" -> 2 Hydrogen Ion + 2 Sulfate + 2 D-Galactose + D-Glucuronic acid + D-Xylose | compartment l | - | - | -
Pthyroidgland_CSAPASEly: "Chondroitin Sulfate A Proteoglycan Protease, Lysosomal (Endosome)" | H2O + Chondroitin Sulfate A (GalNac4S-Glca) Proteoglycan -> Protein-Linked Serine Residue (Glycosaminoglycan Attachment Site) + "Chondroitin Sulfate A (GalNac4S-Glca), Free Chain" | compartment l | - | - | -
Pthyroidgland_S4TASE1ly: "N-Acetylgalactosamine-4-Sulfatase, Lysosomal" | H2O + "Chondroitin Sulfate A (GalNac4S-Glca), Free Chain" <-> Hydrogen Ion + Sulfate + "Chondroitin Sulfate A (GalNac4S-Glca), Degradation Product 1" | compartment l | - | ARSB or ARSB | -
Pthyroidgland_NACHEX1ly: "Beta-N-Acetylhexosaminidase, Lysosomal" | H2O + "Chondroitin Sulfate A (GalNac4S-Glca), Degradation Product 1" -> N-Acetylgalactosamine + "Chondroitin Sulfate A (GalNac4S-Glca), Degradation Product 2" | compartment l | - | (HEXA and HEXB) or HEXA or HEXB | -
Pthyroidgland_GLCAASE4ly: "Beta-Glucuronidase, Lysosomal" | H2O + "Chondroitin Sulfate A (GalNac4S-Glca), Degradation Product 2" -> D-Glucuronic acid + "Chondroitin Sulfate A (GalNac4S-Glca), Degradation Product 3" | compartment l | - | GUSB | -
Pthyroidgland_S4TASE2ly: "N-Acetylgalactosamine-4-Sulfatase, Lysosomal" | H2O + "Chondroitin Sulfate A (GalNac4S-Glca), Degradation Product 3" <-> Hydrogen Ion + Sulfate + "Chondroitin Sulfate A (GalNac4S-Glca), Degradation Product 4" | compartment l | - | ARSB or ARSB | -
Pthyroidgland_NACHEX2ly: "Beta-N-Acetylhexosaminidase, Lysosomal" | H2O + "Chondroitin Sulfate A (GalNac4S-Glca), Degradation Product 4" -> N-Acetylgalactosamine + "Chondroitin Sulfate A (GalNac4S-Glca), Degradation Product 5" | compartment l | - | (HEXA and HEXB) or HEXA or HEXB | -
Pthyroidgland_LINKDEG2ly: "Degradation of Proteoglycan Linkage Region, Lysosomal" | 4 H2O + "Chondroitin Sulfate A (GalNac4S-Glca), Degradation Product 5" -> Hydrogen Ion + Sulfate + 2 D-Galactose + D-Glucuronic acid + D-Xylose | compartment l | - | - | -
Pthyroidgland_S4TASE3ly: "N-Acetylgalactosamine-4-Sulfatase, Lysosomal" | H2O + "Chondroitin Sulfate B / Dermatan Sulfate (Idoa2S-GalNac4S), Free Chain" <-> Hydrogen Ion + Sulfate + "Chondroitin Sulfate B / Dermatan Sulfate (Idoa2S-GalNac4S), Degradation Product 1" | compartment l | - | ARSB or ARSB | -
Pthyroidgland_NACHEX3ly: "Beta-N-Acetylhexosaminidase, Lysosomal" | H2O + "Chondroitin Sulfate B / Dermatan Sulfate (Idoa2S-GalNac4S), Degradation Product 1" -> N-Acetylgalactosamine + "Chondroitin Sulfate B / Dermatan Sulfate (Idoa2S-GalNac4S), Degradation Product 2" | compartment l | - | HEXA or (HEXA and HEXB) | -
Pthyroidgland_S2TASE3ly: "Iduronate-2-Sulfatase, Lysosomal" | H2O + "Chondroitin Sulfate B / Dermatan Sulfate (Idoa2S-GalNac4S), Degradation Product 2" -> Hydrogen Ion + Sulfate + "Chondroitin Sulfate B / Dermatan Sulfate (Idoa2S-GalNac4S), Degradation Product 3" | compartment l | - | IDS or IDS | -
Pthyroidgland_IDOAASE4ly: "Alpha-L-Iduronidase, Lysosomal" | H2O + "Chondroitin Sulfate B / Dermatan Sulfate (Idoa2S-GalNac4S), Degradation Product 3" -> "Chondroitin Sulfate A (GalNac4S-Glca), Degradation Product 3" + Iduronic acid | compartment l | - | IDUA | -
Pthyroidgland_CSBPASEly: "Chondroitin Sulfate B Proteoglycan Protease, Lysosomal (Endosome)" | H2O + Chondroitin Sulfate B / Dermatan Sulfate (Idoa2S-GalNac4S) Proteoglycan -> Protein-Linked Serine Residue (Glycosaminoglycan Attachment Site) + "Chondroitin Sulfate B / Dermatan Sulfate (Idoa2S-GalNac4S), Free Chain" | compartment l | - | - | -
Stomach_CSAPASEly: "Chondroitin Sulfate A Proteoglycan Protease, Lysosomal (Endosome)" | H2O + Chondroitin Sulfate A (GalNac4S-Glca) Proteoglycan -> Protein-Linked Serine Residue (Glycosaminoglycan Attachment Site) + "Chondroitin Sulfate A (GalNac4S-Glca), Free Chain" | compartment l | - | - | -
Stomach_S4TASE1ly: "N-Acetylgalactosamine-4-Sulfatase, Lysosomal" | H2O + "Chondroitin Sulfate A (GalNac4S-Glca), Free Chain" <-> Hydrogen Ion + Sulfate + "Chondroitin Sulfate A (GalNac4S-Glca), Degradation Product 1" | compartment l | - | ARSB or ARSB | -
Stomach_NACHEX1ly: "Beta-N-Acetylhexosaminidase, Lysosomal" | H2O + "Chondroitin Sulfate A (GalNac4S-Glca), Degradation Product 1" -> N-Acetylgalactosamine + "Chondroitin Sulfate A (GalNac4S-Glca), Degradation Product 2" | compartment l | - | (HEXA and HEXB) or HEXA or HEXB | -